A KEGG organism pathway
Organism: Candidatus Odinarchaeum yellowstonii (Prokaryotes > Archaea > Odinarchaeota > Odinarchaeum)
Projected from a reference pathway through KEGG orthologs, so not all of it need apply to this organism.
Only part of this genome's gene assignments is listed here.

Reactions:
Oxaloacetate + Acetyl-CoA <=> Citrate. Citrate + CoA <=> Acetyl-CoA + H2O + Oxaloacetate (R00351, EC 2.3.3.5). Catalysed by 2-methylcitrate synthase: OdinLCB4_005335.
Acetate <=> Acetyl-CoA. ATP + Acetate + CoA <=> AMP + Diphosphate + Acetyl-CoA (R00235, EC 6.2.1.1). Catalysed by acetyl-CoA synthetase: acs (OdinLCB4_005710).

Name of this pathway: Microbial metabolism in diverse environments - Candidatus Odinarchaeum yellowstonii
KEGG pathway oyw01120
Class: Pathway map
